One subsystem of Lactobacillus equicursoris DSM 19284 = JCM 14600 = CIP 110162 (Tjmoutinho/Lactobacillus), a genome-scale metabolic model of Lactobacillus equicursoris DSM 19284 = JCM 14600 = CIP 110162: 6 reactions and 3 genes.
The model file names no subsystems; reactions are grouped by the subsystem or pathway that their identifiers have in BiGG, VMH, KEGG or MetaCyc, so a group may be only a fragment of its pathway.

reaction | equation | compartment | EC | gene rule | PMID
chenodeoxycholoyltaurine amidohydrolase | H2O + Taurochenodeoxycholate <=> Taurine + Chenodiol | cytosol | 3.5.1.24, 3.5.1.74 | 1293597_._4_._peg_._164 or 1293597_._4_._peg_._1664 | -
Taurocholate amidohydrolase | H2O + Taurocholate <=> Taurine + Cholate | cytosol | 3.5.1.24 | 1293597_._4_._peg_._164 or 1293597_._4_._peg_._1664 | -
Glycocholate amidohydrolase | H2O + Glycocholate <=> Glycine + Cholate | cytosol | 3.5.1.24 | 1293597_._4_._peg_._164 or 1293597_._4_._peg_._1664 | -
Glycochenodeoxycholate amidohydrolase | H2O + Glycochenodeoxycholate <=> Glycine + Chenodiol | cytosol | 3.5.1.24 | 1293597_._4_._peg_._164 or 1293597_._4_._peg_._1664 | -
3alpha,7alpha,12alpha-trihydroxy-5beta-cholanoyl-CoA:propanoyl-CoA C-acyltransferase | Propionyl-CoA + Choloyl-CoA <=> CoA + 3alpha,7alpha,12alpha-Trihydroxy-5beta-24-oxocholestanoyl-CoA | cytosol | 2.3.1.176 | 1293597_._4_._peg_._146 | -
Propanoyl-CoA:acetyl-CoA C-acyltransferase | Propionyl-CoA + Chenodeoxycholoyl-CoA <=> CoA + 3alpha,7alpha-Dihydroxy-5beta-24-oxocholestanoyl-CoA | cytosol | 2.3.1.176 | 1293597_._4_._peg_._146 | -

Subsystem: Primary bile acid biosynthesis